One subsystem of AGORA2 Streptococcus mutans R221, a genome-scale metabolic model of Streptococcus mutans R221, version 2.01: 4 reactions and 6 genes.

1. glucosyltransferase III (LPS core synthesis), EC 2.4.1.-
   glucosyl-galactosyl-glucosyl-inner core oligosaccharide lipid A + UDPglucose → glucosyl-glucosyl-galactosyl-glucosyl-inner core oligosaccharide lipid A + H+ + UDP  (cytosol)
   Genes: SMU107_RS04725

2. Glucosyltransferase IV, reversible, EC 2.4.1.-
   phosphate + Sucrose ⇌ D-Fructose + D-Glucose 1-phosphate  (cytosol)
   Genes: SMU107_RS02150 or WP_002266725.1

3. 3-deoxy-manno-octulosonate cytidylyltransferase, EC 2.7.7.38
   CTP + 3-Deoxy-D-manno-2-octulosonate → CMP-3-deoxy-D-manno-octulosonate + Diphosphate  (cytosol)
   Genes: SMU107_RS06740 or I6L88_RS00795

4. dTDP-4-dehydrorhamnose reductase, reversible, EC 1.1.1.133
   dTDP-4-dehydro-6-deoxy-L-mannose(2-) + H+ + NADPH ⇌ dTDP-L-rhamnose + NADP+  (cytosol)
   Genes: SMU107_RS06250 or SMU107_RS06250

Subsystem: Lipopolysaccharide biosynthesis